2035835.0 (lanl/friendlyNets): Inositol phosphate metabolism
Organism: Geodermatophilus chilensis
6 reactions and 5 genes.
The model file names no subsystems; reactions are grouped by the subsystem or pathway that their identifiers have in BiGG, VMH, KEGG or MetaCyc, so a group may be only a fragment of its pathway.

1. 1D-myo-Inositol 1-phosphate phosphohydrolase (rxn00881_c0), EC 3.1.3.25
   Inositol 1-phosphate + H2O -> L-Inositol + Phosphate  (cytosol)
   Genes: WP_100501302.1

2. ATP:5-dehydro-2-deoxy-D-gluconate 6-phosphotransferase (rxn03023_c0), EC 2.7.1.92
   5-Dehydro-2-deoxy-D-gluconate + ATP -> DKHP + ADP + H+  (cytosol)
   Genes: WP_198588458.1

3. 2-Deoxy-5-keto-D-gluconic acid 6-phosphate Dihydroxyacetone phosphate-lyase (rxn01176_c0), EC 4.1.2.29
   DKHP <-> 3-Oxopropanoate + Glycerone-phosphate  (cytosol)
   Genes: WP_198588457.1

4. 5-Deoxy-glucuranate isomerase (rxn12146_c0), EC 5.3.1.-
   5-Deoxy glucuronic acid <-> DKH  (cytosol)
   Genes: WP_100500981.1

5. 1D-myo-Inositol 4-phosphate phosphohydrolase (rxn00882_c0), EC 3.1.3.25
   Inositol 4-phosphate + H2O -> Phosphate + L-Inositol  (cytosol)
   Genes: WP_100501302.1

6. 2,4,6/3,5-Pentahydroxycyclohexanone hydro-lyase (rxn02007_c0), EC 4.2.1.44
   2-Inosose -> DKDI + H2O  (cytosol)
   Genes: WP_100500980.1